One subsystem of bin14.fa_assembly.RAST.mdl (vicru93/Community-scale-metabolic-modelling-in-AD), a genome-scale metabolic model of an organism or community that the file does not name: 11 reactions and 21 genes.
The model file names no subsystems; reactions are grouped by the subsystem or pathway that their identifiers have in BiGG, VMH, KEGG or MetaCyc, so a group may be only a fragment of its pathway.

1. acetyl-CoA:L-serine O-acetyltransferase, EC 2.3.1.30
   Acetyl-CoA + L-Serine => CoA + O-Acetyl-L-serine  (cytosol)
   Genes: bin14.fa_assembly.RAST.CDS.1647_mRNA and bin14.fa_assembly.RAST.CDS.1647

2. O3-acetyl-L-serine:hydrogen-sulfide 2-amino-2-carboxyethyltransferase, EC 2.5.1.47, 2.5.1.65
   H2S + O-Acetyl-L-serine => Acetate + L-Cysteine  (cytosol)
   Genes: bin14.fa_assembly.RAST.CDS.1648 and bin14.fa_assembly.RAST.CDS.1648_mRNA

3. L-Cysteine:2-oxoglutarate aminotransferase, EC 2.6.1.1, 2.6.1.3
   2-Oxoglutarate + L-Cysteine <=> L-Glutamate + Mercaptopyruvate  (cytosol)
   Genes: bin14.fa_assembly.RAST.CDS.1324 and bin14.fa_assembly.RAST.CDS.194 and bin14.fa_assembly.RAST.CDS.418 and bin14.fa_assembly.RAST.CDS.983 and bin14.fa_assembly.RAST.CDS.1324_mRNA and bin14.fa_assembly.RAST.CDS.983_mRNA

4. L-Cysteate:2-oxoglutarate aminotransferase, EC 2.6.1.1
   2-Oxoglutarate + L-Cysteate <=> L-Glutamate + 3-Sulfopyruvate  (cytosol)
   Genes: bin14.fa_assembly.RAST.CDS.1324 and bin14.fa_assembly.RAST.CDS.194 and bin14.fa_assembly.RAST.CDS.418 and bin14.fa_assembly.RAST.CDS.983 and bin14.fa_assembly.RAST.CDS.1324_mRNA and bin14.fa_assembly.RAST.CDS.983_mRNA

5. S-methyl-5'-thioadenosine:phosphate S-methyl-5-thio-alpha-D-ribosyl-transferase, EC 2.4.2.28
   Phosphate + 5-Methylthioadenosine <=> Adenine + methylthioribose-1-phosphate  (cytosol)
   Genes: bin14.fa_assembly.RAST.CDS.125 and bin14.fa_assembly.RAST.CDS.125_mRNA

6. S-Adenosyl-L-homocysteine hydrolase, EC 3.3.1.1
   H2O + S-Adenosyl-homocysteine => Homocysteine + Adenosine  (cytosol)

7. 5-Methyltetrahydrofolate:L-homocysteine S-methyltransferase, EC 2.1.1.13
   Homocysteine + 5-Methyltetrahydrofolate <=> L-Methionine + Tetrahydrofolate  (cytosol)
   Genes: (bin14.fa_assembly.RAST.CDS.2114 and bin14.fa_assembly.RAST.CDS.2115_mRNA and bin14.fa_assembly.RAST.CDS.2115 and bin14.fa_assembly.RAST.CDS.2114_mRNA) or (bin14.fa_assembly.RAST.CDS.1095 and bin14.fa_assembly.RAST.CDS.1095_mRNA)

8. ATP:L-methionine S-adenosyltransferase, EC 2.5.1.6
   H2O + ATP + L-Methionine => Phosphate + PPi + S-Adenosyl-L-methionine + H+  (cytosol)
   Genes: bin14.fa_assembly.RAST.CDS.2117 and bin14.fa_assembly.RAST.CDS.2117_mRNA

9. L-methionine:oxidized-thioredoxin S-oxidoreductase, EC 1.8.4.14, 1.8.4.13
   H2O + L-Methionine + trdox <=> L-Methionine S-oxide + trdrd  (cytosol)
   Genes: bin14.fa_assembly.RAST.CDS.1268

10. Succinyl-CoA:L-homoserine O-succinyltransferase, EC 2.3.1.46
   Succinyl-CoA + L-Homoserine => CoA + O-Succinyl-L-homoserine  (cytosol)

11. O4-succinyl-L-homoserine:hydrogen sulfide S-(3-amino-3-carboxypropyl)transferase, EC 2.5.1.48, 2.5.1.-
   O-Succinyl-L-homoserine + H2S => Succinate + Homocysteine  (cytosol)

Genes: bin14.fa_assembly.RAST.CDS.1647_mRNA, bin14.fa_assembly.RAST.CDS.1647, bin14.fa_assembly.RAST.CDS.1648, bin14.fa_assembly.RAST.CDS.1648_mRNA, bin14.fa_assembly.RAST.CDS.125, bin14.fa_assembly.RAST.CDS.125_mRNA, bin14.fa_assembly.RAST.CDS.2117, bin14.fa_assembly.RAST.CDS.2117_mRNA, bin14.fa_assembly.RAST.CDS.1324, bin14.fa_assembly.RAST.CDS.194, bin14.fa_assembly.RAST.CDS.418, bin14.fa_assembly.RAST.CDS.983, bin14.fa_assembly.RAST.CDS.1324_mRNA, bin14.fa_assembly.RAST.CDS.983_mRNA, bin14.fa_assembly.RAST.CDS.1268, bin14.fa_assembly.RAST.CDS.2114, bin14.fa_assembly.RAST.CDS.2115_mRNA, bin14.fa_assembly.RAST.CDS.2115, bin14.fa_assembly.RAST.CDS.2114_mRNA, bin14.fa_assembly.RAST.CDS.1095, bin14.fa_assembly.RAST.CDS.1095_mRNA

Subsystem: Cysteine and methionine metabolism